Cardiolipin Biosynthesis CL(14:0/14:0/18:1(11Z)/18:2(9Z,12Z)) (SMP0096254, PW097277)

Organism: Drosophila melanogaster
Category: Metabolic

Description:
Cardiolipin (CL) is an important component of the inner mitochondrial membrane where it constitutes about 20% of the total lipid composition. It is essential for the optimal function of numerous enzymes that are involved in mitochondrial energy metabolism (Wikipedia). Cardiolipin biosynthesis occurs mainly in the mitochondria, but there also exists an alternative synthesis route for CDP-diacylglycerol that takes place in the endoplasmic reticulum. This second route may supplement this pathway. All membrane-localized enzymes are coloured dark green in the image. First, dihydroxyacetone phosphate (or glycerone phosphate) from glycolysis is used by the cytosolic enzyme glycerol-3-phosphate dehydrogenase [NAD(+)] to synthesize sn-glycerol 3-phosphate. Second, the mitochondrial outer membrane enzyme glycerol-3-phosphate acyltransferase esterifies an acyl-group to the sn-1 position of sn-glycerol 3-phosphate to form 1-acyl-sn-glycerol 3-phosphate (lysophosphatidic acid or LPA). Third, the enzyme 1-acyl-sn-glycerol-3-phosphate acyltransferase converts LPA into phosphatidic acid (PA or 1,2-diacyl-sn-glycerol 3-phosphate) by esterifying an acyl-group to the sn-2 position of the glycerol backbone. PA is then transferred to the inner mitochondrial membrane to continue cardiolipin synthesis. Fourth, magnesium-dependent phosphatidate cytidylyltransferase catalyzes the conversion of PA into CDP-diacylglycerol. Fifth, CDP-diacylglycerol--glycerol-3-phosphate 3-phosphatidyltransferase synthesizes phosphatidylglycerophosphate (PGP). Sixth, phosphatidylglycerophosphatase and protein-tyrosine phosphatase dephosphorylates PGP to form phosphatidylglycerol (PG). Last, cardiolipin synthase catalyzes the synthesis of cardiolipin by transferring a phosphatidyl group from a second CDP-diacylglycerol to PG. It requires a divalent metal cation cofactor.

Reactions:
1. NADH + Dihydroxyacetone phosphate + Hydrogen Ion => NAD + Glycerol 3-phosphate; catalysed by Glycerol-3-phosphate dehydrogenase [NAD(+)], cytoplasmic (Gpdh)
2. Tetradecanoyl-CoA + Glycerol 3-phosphate => Coenzyme A + LPA(14:0/0:0); catalysed by BcDNA.GH07066 (mino)
3. LPA(14:0/0:0) + Tetradecanoyl-CoA => Coenzyme A + PA(14:0/14:0); catalysed by 1-acyl-sn-glycerol-3-phosphate acyltransferase (Agpat1)
4. Transport: PA(14:0/14:0) [Mitochondrial Outer Membrane] => PA(14:0/14:0) [Mitochondrial Inner Membrane]
5. PA(14:0/14:0) + Cytidine triphosphate => CDP-DG(14:0/14:0) + Pyrophosphate; catalysed by Phosphatidate cytidylyltransferase (CdsA-RA); EC 2.7.7.41
6. CDP-DG(14:0/14:0) + Glycerol 3-phosphate => Cytidine monophosphate + PGP(14:0/14:0); catalysed by CDP-diacylglycerol--glycerol-3-phosphate 3-phosphatidyltransferase (PL D); EC 2.7.8.5
7. Water + PGP(14:0/14:0) => PG(14:0/14:0) + Phosphate; catalysed by Phosphatidylglycerophosphatase and protein-tyrosine phosphatase 1 (PTPMT1)
8. PG(14:0/14:0) + CDP-DG(18:1(11Z)/18:2(9Z,12Z)) => Cytidine monophosphate + CL(14:0/14:0/18:1(11Z)/18:2(9Z,12Z)); catalysed by Probable cardiolipin synthase (CMP-forming) (CLS)

Linked pathways:
Glycolysis via Dihydroxyacetone phosphate

Proteins:
Phosphatidate cytidylyltransferase (CdsA-RA, B6IDT4); BcDNA.GH07066 (mino, Q9Y137); 1-acyl-sn-glycerol-3-phosphate acyltransferase (Agpat1, Q9VYJ4); Glycerol-3-phosphate dehydrogenase [NAD(+)], cytoplasmic (Gpdh, Q9VML0); CDP-diacylglycerol--glycerol-3-phosphate 3-phosphatidyltransferase (PL D, Q9VE36); Phosphatidylglycerophosphatase and protein-tyrosine phosphatase 1 (PTPMT1, Q9VCI6); Probable cardiolipin synthase (CMP-forming) (CLS, Q9VBN4)

Metabolites:
CDP-DG(14:0/14:0); CDP-DG(18:1(11Z)/18:2(9Z,12Z)); CL(14:0/14:0/18:1(11Z)/18:2(9Z,12Z)); Coenzyme A; Cytidine monophosphate; Cytidine triphosphate; Dihydroxyacetone phosphate; Glycerol 3-phosphate; Hydrogen Ion; LPA(14:0/0:0); NAD; NADH; PA(14:0/14:0); PG(14:0/14:0); PGP(14:0/14:0); Phosphate; Pyrophosphate; Tetradecanoyl-CoA; Water